BTH_iAH991_w_gprs_copy (wbryant/incognito): Starch metabolism
Organism: Bacteroides thetaiotaomicron VPI-5482
3 reactions and 7 genes.
The model file names no subsystems; reactions are grouped by the subsystem or pathway that their identifiers have in BiGG, VMH, KEGG or MetaCyc, so a group may be only a fragment of its pathway.

1. amylose hydrolysis by alpha-1,4-amylase (AMYLe)
   199 H2O + amylose (n=300 repeat units, alpha-1,4-glc) -> 100 D-Glucose + 100 Maltose  (extracellular)
   Genes: (BT_3698 and BT_3701 and BT_3702) or (BT_0773 and BT_3701 and BT_3702) or (BT_4305 and BT_3701 and BT_3702)

2. starch hydrolysis by alpha-1,4-amylase and alpha-1,6 pullulanase (AMYe)
   499 H2O + starch n=1200 repeat units (300 repeat units amylose, 900 repeat units amylopectin, corresponds to potatoe starch) -> 100 D-Glucose + 100 Maltose + 300 Maltotriose  (extracellular)
   Genes: (BT_3698 and BT_3701 and BT_3702) or (BT_0773 and BT_3701 and BT_3702) or (BT_4305 and BT_3701 and BT_3702)

3. pullulane hydrolysis by alpha-1,6 pullulanase and alpha-amylase (PULLe)
   399 H2O + pullulan (n=1200 repeat units, alpha-1,4 and alph-1,6 bounds) -> 400 Maltotriose  (extracellular)
   Genes: (BT_3698 and BT_3701 and BT_3702) or (BT_3701 and BT_3702 and BT_4689) or (BT_1663 and BT_3701 and BT_3702)

Genes: BT_3698, BT_3701, BT_3702, BT_0773, BT_4305, BT_4689, BT_1663